One subsystem of Rhodosporidium toruloides-GEM_v1.3.0 (SysBioChalmers/MESBcourse), a genome-scale metabolic model of Rhodotorula toruloides NP11: 33 reactions and 16 genes.

reaction | equation | compartment | EC | gene rule | PMID
mitochondrial alcohol dehydrogenase | acetaldehyde + H+ + NADH → ethanol + NAD | mitochondrion | 1.1.1.1 | RHTO_03062 or RHTO_03098 or RHTO_04708 | -
aldehyde dehydrogenase (2-methylbutanol, NAD) | 2-methylbutanal + H+ + NADH → 2-methylbutanol + NAD | cytoplasm | 1.1.1.-, 1.1.1.1, 1.1.1.284 | RHTO_03062 or RHTO_03098 or RHTO_03559 | -
aldehyde dehydrogenase (2-methylbutanol, NAD) | 2-methylbutanal + H+ + NADH → 2-methylbutanol + NAD | mitochondrion | 1.1.1.1 | RHTO_03062 or RHTO_03098 or RHTO_04708 | -
aldehyde dehydrogenase (2-phenylethanol, NAD) | H+ + NADH + phenylacetaldehyde → 2-phenylethanol + NAD | cytoplasm | 1.1.1.-, 1.1.1.1, 1.1.1.284 | RHTO_03062 or RHTO_03098 or RHTO_03559 | -
aldehyde dehydrogenase (2-phenylethanol, NAD) | H+ + NADH + phenylacetaldehyde → 2-phenylethanol + NAD | mitochondrion | 1.1.1.1 | RHTO_03062 or RHTO_03098 or RHTO_04708 | -
aldehyde dehydrogenase (3-aminopropanal, NAD) | 3-aminopropanal + H2O + NAD → beta-alanine + 2 H+ + NADH | cytoplasm | 1.2.1.3 | RHTO0S_21e01882g or RHTO_04310 or RHTO_04425 or RHTO_05680 or RHTO_05838 | -
aldehyde dehydrogenase (isoamyl alcohol, NAD) | 3-methylbutanal + H+ + NADH → isoamylol + NAD | cytoplasm | 1.1.1.-, 1.1.1.1, 1.1.1.284 | RHTO_03062 or RHTO_03098 or RHTO_03559 | -
aldehyde dehydrogenase (isoamyl alcohol, NAD) | 3-methylbutanal + H+ + NADH → isoamylol + NAD | mitochondrion | 1.1.1.1 | RHTO_03062 or RHTO_03098 or RHTO_04708 | -
aldehyde dehydrogenase (isobutyl alcohol, NAD) | H+ + isobutyraldehyde + NADH → isobutanol + NAD | cytoplasm | 1.1.1.-, 1.1.1.1, 1.1.1.284 | RHTO_03062 or RHTO_03098 or RHTO_03559 | -
aldehyde dehydrogenase (isobutyl alcohol, NAD) | H+ + isobutyraldehyde + NADH → isobutanol + NAD | mitochondrion | 1.1.1.1 | RHTO_03062 or RHTO_03098 or RHTO_04708 | -
aldehyde dehydrogenase (phenylacetaldehyde, NAD) | H2O + NAD + phenylacetaldehyde → 2 H+ + NADH + phenylacetic acid | cytoplasm | 1.2.1.3 | RHTO_04310 or RHTO_04425 or RHTO_05838 | -
aldehyde dehydrogenase (tryptophol, NAD) | H+ + indol-3-ylacetaldehyde + NADH → NAD + tryptophol | cytoplasm | 1.1.1.-, 1.1.1.1, 1.1.1.284 | RHTO_03062 or RHTO_03098 or RHTO_03559 | -
aldehyde dehydrogenase (tryptophol, NAD) | H+ + indol-3-ylacetaldehyde + NADH → NAD + tryptophol | mitochondrion | 1.1.1.1 | RHTO_03062 or RHTO_03098 or RHTO_04708 | -
formaldehyde dehydrogenase | formaldehyde + glutathione + NAD → H+ + NADH + S-formylglutathione | cytoplasm | 1.1.1.-, 1.1.1.1, 1.1.1.284 | RHTO_03559 | -
succinate-semialdehyde dehydrogenase (NADP) | H2O + NADP(+) + succinic semialdehyde → 2 H+ + NADPH + succinate | cytoplasm | 1.2.1.16 | RHTO_02062 | -
2-aminoadipate transaminase | 2-oxoadipic acid + L-glutamate ⇌ 2-oxoglutarate + L-2-aminoadipate | cytoplasm | 2.6.1.39, 2.6.1.57, 2.6.1.7 | RHTO_07353 | -
aspartate transaminase | 2-oxoglutarate + L-aspartate ⇌ L-glutamate + oxaloacetate | cytoplasm | 2.6.1.1 | RHTO_00425 | -
histidinol-phosphate transaminase | 3-(imidazol-4-yl)-2-oxopropyl dihydrogen phosphate + L-glutamate → 2-oxoglutarate + L-histidinol phosphate | cytoplasm | 2.6.1.9 | RHTO_06254 | -
L-erythro-4-hydroxyglutamate:2-oxoglutarate aminotransferase | 2-oxoglutarate + erythro-4-hydroxy-L-glutamic acid → 4-hydroxy-2-oxoglutarate + L-glutamate | cytoplasm | 2.6.1.1 | RHTO_00425 | -
phenylalanine transaminase | 2-oxoglutarate + L-phenylalanine ⇌ keto-phenylpyruvate + L-glutamate | cytoplasm | 2.6.1.39, 2.6.1.57 | RHTO_00143 or RHTO_07034 | -
phenylalanine transaminase | L-phenylalanine + pyruvate ⇌ keto-phenylpyruvate + L-alanine | cytoplasm | 2.6.1.57, 2.6.1.7 | RHTO_07034 | -
tryptophan transaminase | keto-phenylpyruvate + L-tryptophan → indole-3-pyruvate + L-phenylalanine | cytoplasm | 2.6.1.57, 2.6.1.7 | RHTO_07034 | -
tyrosine transaminase | 3-(4-hydroxyphenyl)pyruvate + L-alanine ⇌ L-tyrosine + pyruvate | cytoplasm | 2.6.1.57, 2.6.1.7 | RHTO_07034 | -
tyrosine transaminase | 3-(4-hydroxyphenyl)pyruvate + L-glutamate ⇌ 2-oxoglutarate + L-tyrosine | cytoplasm | 2.6.1.39, 2.6.1.57 | RHTO_00143 or RHTO_07034 | -
tryptophan transaminase | 2-oxoglutarate + L-tryptophan → indole-3-pyruvate + L-glutamate | cytoplasm | 2.6.1.39, 2.6.1.57 | RHTO_00143 or RHTO_07034 | -
alcohol dehydrogenase (ethanol to acetaldehyde) | ethanol + NAD → acetaldehyde + H+ + NADH | cytoplasm | 1.1.1.1 | RHTO_03062 | -
alcohol dehydrogenase, (acetaldehyde to ethanol) | acetaldehyde + H+ + NADH → ethanol + NAD | cytoplasm | 1.1.1.1 | RHTO_03062 or RHTO_03098 | -
acetaldehyde dehydrogenase | acetaldehyde + H2O + NAD → acetate + H+ + NADH | cytoplasm | 1.2.1.3 | RHTO0S_21e01882g or RHTO_02062 or RHTO_04310 or RHTO_04425 or RHTO_05680 or RHTO_05838 | -
aspartate transaminase | L-glutamate + oxaloacetate → 2-oxoglutarate + L-aspartate | mitochondrion | 2.6.1.1 | RHTO_01027 | -
L-erythro-4-hydroxyglutamate:2-oxoglutarate aminotransferase | 2-oxoglutarate + erythro-4-hydroxy-L-glutamic acid → 4-hydroxy-2-oxoglutarate + L-glutamate | mitochondrion | 2.6.1.1 | RHTO_01027 | -
aspartate transaminase | 2-oxoglutarate + L-aspartate ⇌ L-glutamate + oxaloacetate | peroxisome | 2.6.1.1 | RHTO_00425 | -
tyrosine transaminase | 3-(4-hydroxyphenyl)pyruvate + L-glutamate → 2-oxoglutarate + L-tyrosine | peroxisome | 2.6.1.1 | RHTO_00425 | -
L-erythro-4-hydroxyglutamate:2-oxoglutarate aminotransferase | 2-oxoglutarate + erythro-4-hydroxy-L-glutamic acid → 4-hydroxy-2-oxoglutarate + L-glutamate | peroxisome | 2.6.1.1 | RHTO_00425 | -

Subsystem: Tyrosine metabolism